Cell Envelope Biosynthesis in an organism or community that the file does not name
Subsystem of NP_bin_17_pep (JianfengLiu1/Biohydrogen_GEMs_iMeta), a genome-scale metabolic model of an organism or community that the file does not name. It holds 14 reactions and 14 genes.
The model file names no subsystems; reactions are grouped by the subsystem or pathway that their identifiers have in BiGG, VMH, KEGG or MetaCyc, so a group may be only a fragment of its pathway.

1. D-alanine-D-alanine ligase (reversible) (ALAALAr), EC 6.3.2.4
   2 D-Alanine + ATP <=> ADP + D-Alanyl-D-alanine + H+ + Phosphate  (cytosol)
   Genes: NP_bin_17_GM001157
   Rhea 11224, 11225; KEGG R01150; MetaNetX MNXR95678

2. UDP-N-acetylmuramoyl-L-alanyl-D-glutamyl-meso-2,6-diaminopimeloyl-D-alanyl-D-alanine synthetase (UGMDDS), EC 6.3.2.10
   D-Alanyl-D-alanine + ATP + UDP-N-acetylmuramoyl-L-alanyl-D-gamma-glutamyl-meso-2,6-diaminopimelate => ADP + H+ + Phosphate + UDP-N-acetylmuramoyl-L-alanyl-D-glutamyl-meso-2,6-diaminopimeloyl-D-alanyl-D-alanine  (cytosol)
   Genes: NP_bin_17_GM001156
   MetaNetX MNXR105094

3. Phospho-N-acetylmuramoyl-pentapeptide-transferase (meso-2,6-diaminopimelate) (PAPPT3), EC 2.7.8.13
   Undecaprenyl phosphate + UDP-N-acetylmuramoyl-L-alanyl-D-glutamyl-meso-2,6-diaminopimeloyl-D-alanyl-D-alanine => Undecaprenyl-diphospho-N-acetylmuramoyl-L-alanyl-D-glutamyl-meso-2,6-diaminopimeloyl-D-alanyl-D-alanine + UMP  (cytosol)
   Genes: NP_bin_17_GM000899
   MetaNetX MNXR102373

4. UDP-N-acetylglucosamine-N-acetylmuramyl-(pentapeptide)pyrophosphoryl-undecaprenol N-acetylglucosamine transferase (UAGPT3), EC 2.4.1.227
   UDP-N-acetyl-D-glucosamine + Undecaprenyl-diphospho-N-acetylmuramoyl-L-alanyl-D-glutamyl-meso-2,6-diaminopimeloyl-D-alanyl-D-alanine => H+ + Undecaprenyl-diphospho-N-acetylmuramoyl-(N-acetylglucosamine)-L-ala-D-glu-meso-2,6-diaminopimeloyl-D-ala-D-ala + UDP  (cytosol)
   Genes: NP_bin_17_GM001042
   Rhea 31227, 31228; KEGG R05032, R06174; MetaNetX MNXR139325

5. Glucosamine-1-phosphate N-acetyltransferase (G1PACT), EC 2.3.1.157, 2.3.1.4
   Acetyl-CoA + D-Glucosamine 1-phosphate => N-Acetyl-D-glucosamine 1-phosphate + CoA + H+  (cytosol)
   MetaNetX MNXR99841

6. Glutamine-fructose-6-phosphate transaminase (GF6PTA), EC 2.6.1.16
   D-Fructose 6-phosphate + L-Glutamine => D-Glucosamine 6-phosphate + L-Glutamate  (cytosol)
   Genes: NP_bin_17_GM000433
   MetaNetX MNXR100107

7. Phosphoglucosamine mutase (PGAMT), EC 5.4.2.10
   D-Glucosamine 1-phosphate <=> D-Glucosamine 6-phosphate  (cytosol)
   Genes: NP_bin_17_GM001387
   Rhea 23424, 23425; KEGG R02060; MetaNetX MNXR102526

8. Glutamate racemase (GLUR), EC 5.1.1.3
   D-Glutamate <=> L-Glutamate  (cytosol)
   Genes: NP_bin_17_GM001778
   Rhea 12813, 12814; KEGG R00260; MetaNetX MNXR100288

9. UDP-N-acetylglucosamine 1-carboxyvinyltransferase (UAGCVT), EC 2.5.1.7
   Phosphoenolpyruvate + UDP-N-acetyl-D-glucosamine => Phosphate + UDP-N-acetyl-3-O-(1-carboxyvinyl)-D-glucosamine  (cytosol)
   Genes: NP_bin_17_GM000896 or NP_bin_17_GM001816
   Rhea 18681, 18682; KEGG R00660; MetaNetX MNXR105032

10. UDP-N-acetylenolpyruvoylglucosamine reductase (UAPGR), EC 1.3.1.98
   H+ + NADPH + UDP-N-acetyl-3-O-(1-carboxyvinyl)-D-glucosamine => NADP+ + UDP-N-acetylmuramate  (cytosol)
   Genes: NP_bin_17_GM001488
   Rhea 12248, 12249; KEGG R03192; MetaNetX MNXR141027

11. UDP-N-acetylmuramoyl-L-alanine synthetase (UAMAS), EC 6.3.2.8
   L-Alanine + ATP + UDP-N-acetylmuramate => ADP + H+ + Phosphate + UDP-N-acetylmuramoyl-L-alanine  (cytosol)
   Genes: NP_bin_17_GM000113
   Rhea 23372, 23373; KEGG R03193; MetaNetX MNXR141024

12. UDP-N-acetylmuramoyl-L-alanyl-D-glutamate synthetase (UAMAGS), EC 6.3.2.9
   ATP + D-Glutamate + UDP-N-acetylmuramoyl-L-alanine => ADP + H+ + Phosphate + UDP-N-acetylmuramoyl-L-alanyl-D-glutamate  (cytosol)
   Genes: NP_bin_17_GM000898
   Rhea 16429, 16430; KEGG R02783; MetaNetX MNXR105038

13. UDP-N-acetylmuramoyl-L-alanyl-D-glutamyl-meso-2,6-diaminopimelate synthetase (UAAGDS), EC 6.3.2.13
   Meso-2,6-Diaminoheptanedioate + ATP + UDP-N-acetylmuramoyl-L-alanyl-D-glutamate => ADP + H+ + Phosphate + UDP-N-acetylmuramoyl-L-alanyl-D-gamma-glutamyl-meso-2,6-diaminopimelate  (cytosol)
   Genes: NP_bin_17_GM000919
   MetaNetX MNXR105013

14. Undecaprenyl-diphosphatase (UDCPDP)
   H2O + Undecaprenyl diphosphate => H+ + Phosphate + Undecaprenyl phosphate  (cytosol)
   Genes: NP_bin_17_GM000678
   Rhea 17069, 17070; MetaNetX MNXR105042